One subsystem of blankName (saracardoso/Metabolic_Models), a genome-scale metabolic model of Homo sapiens: 19 reactions and 15 genes.

1. MAR04715, EC 2.7.1.33, 2.7.1.34
   ATP + pantetheine → ADP + H+ + phosphopantetheine  (mitochondria)
   Genes: PANK3 or PANK2 or PANK1 or PANK4
   Evidence: PMID 13163064, 15105273, 15659606 Closed in the default model.

2. MAR04734, EC 2.7.7.3
   ATP + H+ + phosphopantetheine → dephospho-CoA + PPi  (mitochondria)
   Genes: COASY
   Evidence: PMID 11923312, 11994049, 13163064, 15893380 Closed in the default model.

3. MAR04058, EC 2.7.1.24
   ATP + dephospho-CoA → ADP + CoA + H+  (mitochondria)
   Genes: COASY
   Evidence: PMID 11923312, 11994049, 13163064, 15893380 Closed in the default model.

4. MAR04731, EC 2.7.1.33
   (R)-4-phosphopantothenoyl-cysteine + ADP + H+ → ATP + N-pantothenoylcysteine  (mitochondria)
   Genes: PANK3 or PANK2 or PANK1 or PANK4
   Evidence: PMID 10625688, 13630913, 15105273, 15659606, 16040613 Closed in the default model.

5. MAR04733, EC 4.1.1.36
   (R)-4-phosphopantothenoyl-cysteine + H+ → CO2 + phosphopantetheine  (mitochondria)
   Genes: PPCDC
   Evidence: PMID 11923312, 13630913, 15893380, 4459135, 6061681 Closed in the default model.

6. MAR07731, EC 3.1.3.2
   CoA + H2O → dephospho-CoA + Pi  (lysosome)
   Genes: ACP2 Closed in the default model.

7. MAR03871, EC 2.7.1.24
   ATP + dephospho-CoA → ADP + CoA + H+  (cytosol)
   Genes: COASY
   Evidence: PMID 11923312, 11994049, 13163064, 15893380

8. MAR04498, EC 3.1.4.14
   [ACP] + H2O → apo-[ACP] + H+ + phosphopantetheine  (cytosol)
   Evidence: PMID 220505, 5671058

9. MAR04500, EC 2.7.8.-
   apo-[ACP] + CoA → [ACP] + H+ + PAP  (cytosol)
   Genes: AASDHPPT
   Evidence: PMID 12815048, 4561013

10. MAR04727, EC 2.7.7.3
   ATP + H+ + phosphopantetheine ⇌ dephospho-CoA + PPi  (cytosol)
   Genes: COASY
   Evidence: PMID 11923312, 11994049, 13163064, 15893380

11. MAR04732, EC 3.6.1.9
   dephospho-CoA + H2O → AMP + 2 H+ + phosphopantetheine  (cytosol)
   Genes: ENPP3 or ENPP1
   Evidence: PMID 11579996, 11946484 Closed in the default model.

12. MAR08792
   H2O + phosphopantetheine → pantetheine + Pi  (cytosol) Closed in the default model.

13. MAR04714, EC 2.7.1.33, 2.7.1.34
   ATP + pantetheine → ADP + H+ + phosphopantetheine  (cytosol)
   Genes: PANK3 or PANK2 or PANK1 or PANK4
   Evidence: PMID 13163064, 15105273, 15659606 Closed in the default model.

14. MAR04717, EC 3.5.1.92
   H2O + pantetheine → cysteamine + pantothenate  (cytosol)
   Genes: VNN1 or VNN2
   Evidence: PMID 13163064 Closed in the default model.

15. MAR04718, EC 2.7.1.33
   ATP + pantothenate → ADP + D-4-phosphopantothenate + H+  (cytosol)
   Genes: PANK3 or PANK2 or PANK1 or PANK4
   Evidence: PMID 10625688, 11923312, 13630913, 15105273, 15659606, 15893380, 16040613, 17242360, 2995137, 2999132, 4337331, 7084227

16. MAR04723, EC 6.3.2.5
   CTP + cysteine + D-4-phosphopantothenate → (R)-4-phosphopantothenoyl-cysteine + CMP + H+ + PPi  (cytosol)
   Genes: PPCS
   Evidence: PMID 11923312, 12906824, 15893380

17. MAR04725, EC 4.1.1.36
   (R)-4-phosphopantothenoyl-cysteine + H+ → CO2 + phosphopantetheine  (cytosol)
   Genes: PPCDC
   Evidence: PMID 11923312, 13630913, 15893380, 4459135, 6061681

18. MAR04730, EC 2.7.1.33
   (R)-4-phosphopantothenoyl-cysteine + ADP + H+ → ATP + N-pantothenoylcysteine  (cytosol)
   Genes: PANK3 or PANK2 or PANK1 or PANK4
   Evidence: PMID 10625688, 13630913, 15105273, 15659606, 16040613 Closed in the default model.

19. MAR04716, EC 4.1.1.30
   H+ + N-pantothenoylcysteine → CO2 + pantetheine  (cytosol)
   Genes: GCDH or SYCE2
   Evidence: PMID 13163064 Closed in the default model.

Subsystem: Pantothenate and CoA biosynthesis